Nucleotide interconversion in Escherichia coli KTE213
Subsystem of AGORA2 Escherichia coli KTE213, a genome-scale metabolic model of Escherichia coli KTE213, version 2.01. It holds 86 reactions and 70 genes.

- 2,3-cyclic UMP(1-) + H2O => 3-UMP(2-) + H+ in the cytosol. 2,3-Cyclic UMP 3-nucleotidohydrolase (EC 3.1.4.16), encoded by A171_RS03920.
- 2,3-Cyclic CMP + H2O => 3-cmp + H+ in the cytosol. 2,3-Cyclic CMP 3-nucleotidohydrolase (EC 3.1.4.16), encoded by A171_RS03920.
- 2,3-Cyclic AMP + H2O => 3-AMP(2-) + H+ in the cytosol. 2,3-Cyclic AMP 3-nucleotidohydrolase (EC 3.1.4.16), encoded by A171_RS03920.
- 2,3-Cyclic GMP + H2O => 3-GMP + H+ in the cytosol. 2,3-Cyclic GMP 3-nucleotidohydrolase (EC 3.1.4.16), encoded by A171_RS03920.
- AMP + ATP <=> 2 ADP in the cytosol. Adenylate Kinase (EC 2.7.4.3), encoded by 1181759.3.4852_17.peg.
- AMP + GTP <=> ADP + GDP in the cytosol. Adentylate Kinase (GTP) (EC 2.7.4.10, 2.7.4.4), encoded by 1181759.3.4852_17.peg.
- ATP => 3,5-cyclic AMP(1-) + Diphosphate in the cytosol. Adenylate Cyclase (EC 4.6.1.1), encoded by (A171_RS06000 or WP_000281696.1 or A171_RS09935) or (WP_000281696.1 or A171_RS09935 or A171_RS06000).
- 3,5-cyclic AMP(1-) + H2O => AMP + H+ in the cytosol. 3, 5-Cyclic-Nucleotide Phosphodiesterase (EC 3.1.4.17, 3.1.4.53), encoded by A171_RS10030.
- ADPribose + H2O => AMP + 2 H+ + alpha-D-Ribose 5-phosphate in the cytosol. ADPribose Diphosphatase (EC 3.6.1.13), encoded by WP_000917117.1 or A171_RS10020.
- AMP + H2O => Adenine + alpha-D-Ribose 5-phosphate in the cytosol. AMP nucleosidase (EC 3.2.2.4), encoded by WP_001544677.1 or A171_RS15880.
- Adenine + H2O + H+ => Hypoxanthine + Ammonium in the cytosol. adenine deaminase (EC 3.5.4.2), encoded by A171_RS06690 or WP_001065708.1.
- H2O + Hypoxanthine + NAD+ => H+ + NADH + Xanthine in the cytosol. hypoxanthine dehydrogenase (EC 1.17.1.4), encoded by A171_RS01385.
- phosphate + xanthosine <=> alpha-D-Ribose 1-phosphate + Xanthine in the cytosol. Purine-Nucleoside Phosphorylase (Xanthosine) (EC 2.4.2.-, 2.4.2.1), encoded by A171_RS02840 or WP_000224879.1.
- Adenosine + phosphate <=> Adenine + alpha-D-Ribose 1-phosphate in the cytosol. Purine-Nucleoside Phosphorylase (Adenosine) (EC 2.4.2.1), encoded by A171_RS02840 or WP_000224879.1.
- P(1),P(4)-bis(5-adenosyl) tetraphosphate(4-) + H2O => 2 ADP + 2 H+ in the cytosol. Ap4A hydrolase (EC 3.6.1.41), encoded by A171_RS02495.
- H2O + adenosine 3,5-bismonophosphate(4-) => AMP + phosphate in the cytosol. 3, 5-Bisphosphate Nucleotidase (EC 3.1.3.7, 3.1.3.97), encoded by A171_RS03915.
- 3,5-Cyclic nucleotide + H2O <=> Nucleoside 5-phosphate in the cytosol. 3,5-Cyclic-nucleotide 5-nucleotidohydrolase, encoded by A171_RS10030.
- ATP + Cytidine => ADP + CMP + H+ in the cytosol. ATPcytidine 5-Phosphotransferase (EC 2.7.1.213, 2.7.1.48), encoded by A171_RS15555 or WP_001295424.1 or (A171_RS11125 or WP_000808352.1).
- Cytidine + GTP => CMP + GDP + H+ in the cytosol. cytidine kinase (GTP) (EC 2.7.1.213, 2.7.1.48), encoded by A171_RS15555 or WP_001295424.1 or (WP_000808352.1 or A171_RS11125).
- ATP + CMP <=> ADP + CDP in the cytosol. Cytidylate Kinase (CMP) (EC 2.7.4.14, 2.7.4.25), encoded by WP_000125016.1 or A171_RS21140.
- AMP + CTP <=> ADP + CDP in the cytosol. adenylate kinase (CTP), encoded by 1181759.3.4852_17.peg.
- ATP + CDP <=> ADP + CTP in the cytosol. Nucleoside-Diphosphate Kinase (ATP:CDP) (EC 2.7.4.6), encoded by A171_RS12695 or WP_000963837.1.
- CTP + H2O + H+ => Ammonium + UTP in the cytosol. dCTP deaminase (EC 3.5.4.13), encoded by A171_RS15560 or WP_001234777.1.
- ATP + Ammonium + UTP => ADP + CTP + 2 H+ + phosphate in the cytosol. CTP Synthase (NH3) (EC 6.3.4.2), encoded by A171_RS11230 or (A171_RS09365 or WP_000207680.1).
- CTP + Reduced thioredoxin => dCTP + H2O + Oxidized thioredoxin in the cytosol. ribonucleoside-triphosphate reductase (CTP) (EC 1.17.4.2), encoded by A171_RS03800.
- AMP + dCTP <=> ADP + dCDP in the cytosol. adenylate kinase (dCTP), encoded by 1181759.3.4852_17.peg.
- ATP + dCMP <=> ADP + dCDP in the cytosol. Cytidylate Kinase (dCMP) (EC 2.7.4.13, 2.7.4.14, 2.7.4.25), encoded by WP_000125016.1 or A171_RS21140.
- ATP + dCDP <=> ADP + dCTP in the cytosol. Nucleoside-Diphosphate Kinase (ATP:dCDP) (EC 2.7.4.6), encoded by A171_RS12695 or WP_000963837.1.
- dCTP + H2O + H+ => dUTP + Ammonium in the cytosol. dCTP deaminase (EC 3.5.4.13), encoded by WP_001234777.1 or A171_RS15560.
- AMP + dUTP <=> ADP + dUDP in the cytosol. adenylate kinase (dUTP), encoded by 1181759.3.4852_17.peg.
- ATP + dUDP <=> ADP + dUTP in the cytosol. Nucleoside-Diphosphate Kinase (ATP:dUDP) (EC 2.7.4.6), encoded by A171_RS12695 or WP_000963837.1.
- ATP + dUMP <=> ADP + dUDP in the cytosol. ATP:dUMP Phosphotransferase (EC 3.2.1.18), encoded by A171_RS07045 or A171_RS04520 or WP_001295237.1.
- Cytidine + UTP => CMP + H+ + UDP in the cytosol. UTPcytidine 5-phosphotransferase (EC 2.7.1.48), encoded by A171_RS15555 or WP_001295424.1 or (WP_000808352.1 or A171_RS11125).
- ATP + UDP <=> ADP + UTP in the cytosol. Nucleoside-Diphosphate Kinase (ATP:UDP) (EC 2.7.4.6), encoded by 1181759.3.2260_16.peg.
- Reduced thioredoxin + UTP => dUTP + H2O + Oxidized thioredoxin in the cytosol. ribonucleoside-triphosphate reductase (UTP) (EC 1.17.4.2), encoded by A171_RS03800.
- AMP + UTP <=> ADP + UDP in the cytosol. Uridine triphosphate:AMP phosphotransferase (EC 2.7.4.10), encoded by 1181759.3.4852_17.peg.
- CDP + Reduced thioredoxin => dCDP + H2O + Oxidized thioredoxin in the cytosol. Ribonucleoside-Diphosphate Reductase (CDP) (EC 1.17.4.1), encoded by A171_RS14540 or (A171_RS11755 and A171_RS11745 and A171_RS11750) or A171_RS14545.
- ATP + dGMP <=> ADP + dGDP in the cytosol. Deoxyguanylate Kinase (dGMP:ATP) (EC 2.7.4.12, 2.7.4.13, 2.7.4.8), encoded by (WP_001295237.1 or A171_RS04520 or A171_RS07045) or (A171_RS07045 or WP_001295237.1 or A171_RS04520).
- AMP + dGTP <=> ADP + dGDP in the cytosol. adenylate kinase (dGTP), encoded by 1181759.3.4852_17.peg.
- ATP + dGDP <=> ADP + dGTP in the cytosol. Nucleoside-Diphosphate Kinase (ATP:dGDP) (EC 2.7.4.6), encoded by A171_RS12695 or WP_000963837.1.
- dGTP + H2O => Deoxyguanosine + triphosphate(5-) in the cytosol. Nucleoside triphosphate tripolyhydrolase (EC 3.1.5.1), encoded by WP_000057068.1.
- AMP + triphosphate(5-) <=> ADP + Diphosphate in the cytosol. adenylate kinase (Inorganic triphosphate) (EC 2.7.4.3), encoded by A171_RS00465 or WP_001220233.1.
- ATP + Deoxyuridine => ADP + dUMP + H+ in the cytosol. Deoxyuridine Kinase (ATP:Deoxyuridine) (EC 2.7.1.145, 2.7.1.21), encoded by (A171_RS19410 or WP_000068076.1) or WP_001173673.1.
- dUMP + 5,10-Methylenetetrahydrofolate => 7,8-Dihydrofolate + dTMP in the cytosol. Thymidylate Synthase (EC 2.1.1.45), encoded by 1181759.3.2618_20.peg.
- ATP + dTMP => ADP + dTDP in the cytosol. DTMP Kinase (EC 2.7.4.12, 2.7.4.13, 2.7.4.9), encoded by WP_001257002.1 or A171_RS20010.
- AMP + dTTP <=> ADP + dTDP in the cytosol. adenylate kinase (dTTP), encoded by 1181759.3.4852_17.peg.
- ATP + dTDP <=> ADP + dTTP in the cytosol. Nucleoside-Diphosphate Kinase (ATP:dTDP) (EC 2.7.4.6), encoded by A171_RS12695 or WP_000963837.1.
- Deoxyuridine + phosphate <=> 2-Deoxy-D-ribose 1-phosphate + uracil in the cytosol. Deoxyuridine Phosphorylase (EC 2.4.2.1, 2.4.2.2, 2.4.2.3, 2.4.2.4), encoded by A171_RS02840 or WP_000224879.1.
- Guanosine 3-diphosphate 5-triphosphate + H2O => H+ + phosphate + Guanosine 3,5-bis(diphosphate) in the cytosol. guanosine-5-triphosphate,3-diphosphate diphosphatase (EC 3.6.1.40), encoded by A171_RS06150 or WP_001545045.1.
- H2O + Guanosine 3,5-bis(diphosphate) => GDP + Diphosphate in the cytosol. guanosine-3,5-bis(diphosphate) 3-diphosphatase (EC 3.1.7.2), encoded by A171_RS07035 or A171_RS11220.
- H2O + Inosine => Hypoxanthine + D-ribose in the cytosol. Inosine hydrolase (EC 3.2.2.8), encoded by A171_RS02590 or A171_RS14900.
- ATP + GDP <=> ADP + GTP in the cytosol. Nucleoside-Diphosphate Kinase (ATP:GDP) (EC 2.7.4.6), encoded by A171_RS12695 or WP_000963837.1.
- ATP + dIDP <=> ADP + dITP(4-) in the cytosol. Nucleoside-Diphosphate Kinase (ATP:DIDP) (EC 2.7.4.6), encoded by WP_000963837.1.
- ATP + Nucleoside phosphate <=> ADP + Nucleoside diphosphate in the cytosol. ATP:nucleoside-phosphate phosphotransferase, encoded by WP_001295237.1 or A171_RS04520 or A171_RS07045.
- dAMP(2-) + H2O => 2-deoxyadenosine + phosphate in the cytosol. 5-Nucleotidase (dAMP) (EC 3.1.3.5, 3.1.3.89), encoded by A171_RS00435 or A171_RS05305.
- 2-deoxyadenosine + H2O + H+ => Deoxyinosine + Ammonium in the cytosol. Deoxyadenosine Deaminase (EC 3.5.4.4), encoded by WP_001544578.1 or A171_RS17915.
- AMP + H2O => Adenosine + phosphate in the cytosol. 5-Nucleotidase (AMP) (EC 3.1.3.5), encoded by A171_RS00435 or A171_RS05305.
- Adenosine + ATP => ADP + AMP + H+ in the cytosol. Adenosine Kinase (EC 2.7.1.20, 2.7.1.74), encoded by A171_RS02240 or WP_001269513.1.
- dGMP + H2O => Deoxyguanosine + phosphate in the cytosol. 5-Nucleotidase (dGMP) (EC 3.1.3.5, 3.1.3.89), encoded by A171_RS00435 or A171_RS05305.
- 3,5-cyclic GMP(1-) + H2O => GMP + H+ in the cytosol. 3, 5-Cyclic-Nucleotide Phosphodiesterase (EC 3.1.4.17, 3.1.4.35), encoded by A171_RS10030.
- ATP + GMP <=> ADP + GDP in the cytosol. Guanylate Kinase (GMP:ATP) (EC 2.7.4.8), encoded by (A171_RS07045 or A171_RS04520 or WP_001295237.1) or (WP_001295237.1 or A171_RS04520 or A171_RS07045).
- dATP + GMP <=> dADP + GDP in the cytosol. guanylate kinase (GMPdATP) (EC 2.7.4.8), encoded by A171_RS04520 or WP_001295237.1 or A171_RS07045.
- AMP + dATP <=> ADP + dADP in the cytosol. adenylate kinase (dATP), encoded by 1181759.3.4852_17.peg.
- ATP + dADP <=> ADP + dATP in the cytosol. Nucleoside-Diphosphate Kinase (ATP:dADP) (EC 2.7.4.6), encoded by A171_RS12695 or WP_000963837.1.
- ATP + dAMP(2-) <=> ADP + dADP in the cytosol. ATP:AMP Phosphotransferase Ec:2.7.4.11, encoded by A171_RS00465 or WP_001220233.1.
- GMP + 2 H+ + NADPH => IMP + NADP+ + Ammonium in the cytosol. GMP Reductase (EC 1.7.1.7), encoded by 1181759.3.4481.peg.
- L-aspartate + GTP + IMP => N6-(1,2-Dicarboxyethyl)-AMP + GDP + 2 H+ + phosphate in the cytosol. Adenylosuccinate Synthase (EC 6.3.4.4), encoded by 1181759.3.4054.peg.
- H2O + IMP + NAD+ => H+ + NADH + Xanthosine 5-phosphate in the cytosol. IMP Dehydrogenase (EC 1.1.1.205), encoded by 1181759.3.2246_19.peg.
- ATP + L-glutamine + H2O + Xanthosine 5-phosphate => AMP + L-glutamate + GMP + 2 H+ + Diphosphate in the cytosol. GMP Synthase (EC 6.3.5.2), encoded by 1181759.3.2247_17.peg.
- GMP + H2O => Guanosine + phosphate in the cytosol. 5-Nucleotidase (GMP) (EC 3.1.3.5), encoded by A171_RS00435 or A171_RS05305.
- Guanosine + H2O => Guanine + D-ribose in the cytosol. Guanosine ribohydrolase (EC 3.2.2.1), encoded by A171_RS02590 or A171_RS14900.
- ATP + Guanosine => ADP + GMP + H+ in the cytosol. guanosine kinase (EC 2.7.1.73), encoded by A171_RS00450.
- Guanosine + H2O + H+ <=> Ammonium + xanthosine in the cytosol. Guanosine Aminohydrolase (EC 3.5.4.15), encoded by A171_RS15735.
- H2O + xanthosine => D-ribose + Xanthine in the cytosol. Xanthosine hydrolase (EC 3.2.2.8), encoded by A171_RS14900 or A171_RS02590.
- H2O + Xanthosine 5-phosphate => phosphate + xanthosine in the cytosol. 5-Nucleotidase (XMP) (EC 3.1.3.5), encoded by A171_RS00435 or A171_RS05305.
- ADP + Reduced thioredoxin => dADP + H2O + Oxidized thioredoxin in the cytosol. Ribonucleoside-Diphosphate Reductase (ADP) (EC 1.17.4.1), encoded by A171_RS14540 or (A171_RS11750 and A171_RS11755 and A171_RS11745) or A171_RS14545.
- GDP + Reduced thioredoxin => dGDP + H2O + Oxidized thioredoxin in the cytosol. Ribonucleoside-Diphosphate Reductase (GDP) (EC 1.17.4.1), encoded by A171_RS14540 or (A171_RS11755 and A171_RS11745 and A171_RS11750) or A171_RS14545.
- Reduced thioredoxin + UDP => dUDP + H2O + Oxidized thioredoxin in the cytosol. Ribonucleoside-Diphosphate Reductase (UDP) (EC 1.17.4.1), encoded by A171_RS14540 or (A171_RS11755 and A171_RS11745 and A171_RS11750) or A171_RS14545.
- ATP + Reduced thioredoxin => dATP + H2O + Oxidized thioredoxin in the cytosol. ribonucleoside-triphosphate reductase (ATP) (EC 1.17.4.2), encoded by A171_RS03800.
- GTP + Reduced thioredoxin => dGTP + H2O + Oxidized thioredoxin in the cytosol. ribonucleoside-triphosphate reductase (GTP) (EC 1.17.4.2), encoded by A171_RS03800.
- ATP + H+ + sulfate => 5-adenylyl sulfate(2-) + Diphosphate in the cytosol. Sulfate Adenylyltransferase (EC 2.7.7.4), encoded by 1181759.3.2538_9.peg or 1181759.3.2539_10.peg.
- 5-adenylyl sulfate(2-) + ATP => ADP + H+ + Phosphoadenosine phosphosulfate in the cytosol. Adenylyl-Sulfate Kinase (EC 2.7.1.25), encoded by 1181759.3.2537.peg.
- ATP + Thymidine => ADP + dTMP + H+ in the cytosol. Thymidine Kinase (ATP:Thymidine) (EC 2.7.1.145, 2.7.1.21), encoded by (WP_000068076.1 or A171_RS19410) or WP_001173673.1.
- ATP + UMP <=> ADP + UDP in the cytosol. UMP Kinase (EC 2.7.4.14, 2.7.4.22, 2.7.4.4), encoded by (WP_001220233.1 or A171_RS00465) or (A171_RS04520 or WP_001295237.1 or A171_RS07045).
- Cytidine + ITP(3-) => CMP + H+ + IDP(3-) in the cytosol. ITPcytidine 5-phosphotransferase (EC 2.7.4.14), encoded by (A171_RS21140 or WP_000125016.1) or (WP_000808352.1 or A171_RS11125).
- ATP + IDP(3-) <=> ADP + ITP(3-) in the cytosol. Nucleoside-Diphosphate Kinase (ATP:IDP) (EC 2.7.4.6), encoded by A171_RS12695 or WP_000963837.1.